Histidine metabolism in Bacillus cereus AH820
Subsystem of AGORA2 Bacillus cereus AH820, a genome-scale metabolic model of Bacillus cereus AH820, version 2.01. It holds 21 reactions and 34 genes.

- Hydrogen peroxide + Hydantoin-5-propionate <=> 4-Imidazolone-5-propanoate + H2O + O2 in the cytosol. 4-imidazolone-5-propanoate:oxygen oxidoreductase, encoded by WP_000939611.1.
- 4-Imidazolone-5-propanoate + H2O => N-Formimidoyl-L-glutamate + H+ in the cytosol. Imidazolonepropionase (EC 3.5.2.7), encoded by (WP_000887529.1 or BCAH820_RS18265) or (WP_000711572.1 or WP_000054641.1 or BCAH820_RS00885). Rhea 23663; KEGG R02288; MetaNetX MNXR100896.
- N-Formimidoyl-L-glutamate + H2O + H+ => Formamide + L-glutamate in the cytosol. formimidoylglutamase (EC 3.5.3.8), encoded by BCAH820_RS18260 or BCAH820_RS01710. MetaNetX MNXR33152.
- 2-Oxoglutarate + L-Histidinol phosphate <=> L-glutamate + 3-(Imidazol-4-yl)-2-oxopropyl phosphate in the cytosol. Histidinol-phosphate aminotransferase (EC 2.6.1.9), encoded by 405535.8.1552_9.peg or 405535.8.2922_9.peg. MetaNetX MNXR31722.
- N-Formimidoyl-L-glutamate + H+ + 5,6,7,8-Tetrahydrofolate => 5-Formiminotetrahydrofolate + L-glutamate in the cytosol. Glutamate Formimidoyltransferase (EC 2.1.2.5, 4.3.1.4), no gene assigned. Rhea 15100; KEGG R02287; MetaNetX MNXR100281.
- ATP + 5-Phospho-alpha-D-ribose 1-diphosphate => Diphosphate + 1-(5-Phosphoribosyl)-ATP in the cytosol. ATP phosphoribosyltransferase (EC 2.4.2.17), encoded by 405535.8.1435_2.peg. MetaNetX MNXR68424.
- H2O + 1-(5-Phosphoribosyl)-ATP => H+ + Diphosphate + 1-(5-Phosphoribosyl)-AMP in the cytosol. phosphoribosyl-ATP pyrophosphatase (EC 3.6.1.31), encoded by 405535.8.1443_4.peg. MetaNetX MNXR4426.
- H2O + 1-(5-Phosphoribosyl)-AMP => 1-(5-Phosphoribosyl)-5-[(5-phosphoribosylamino)methylideneamino]imidazole-4-carboxamide in the cytosol. phosphoribosyl-AMP cyclohydrolase (EC 3.5.4.19), encoded by 405535.8.1442_5.peg. MetaNetX MNXR4424.
- 1-(5-Phosphoribosyl)-5-[(5-phosphoribosylamino)methylideneamino]imidazole-4-carboxamide <=> 5-[(5-phospho-1-deoxyribulos-1-ylamino)methylideneamino]-1-(5-phosphoribosyl)imidazole-4-carboxamide in the cytosol. 1-(5-phosphoribosyl)-5-[(5-phosphoribosylamino)methylideneamino)imidazole-4-carboxamide isomerase (EC 5.3.1.16), encoded by 405535.8.1440_6.peg. MetaNetX MNXR4439.
- L-glutamine + 5-[(5-phospho-1-deoxyribulos-1-ylamino)methylideneamino]-1-(5-phosphoribosyl)imidazole-4-carboxamide => 5-Amino-1-(5-Phospho-D-ribosyl)imidazole-4-carboxamide + D-erythro-1-(Imidazol-4-yl)glycerol 3-phosphate + L-glutamate + H+ in the cytosol. Imidazole-glycerol-3-phosphate synthase (EC 2.4.2.-), encoded by 405535.8.1439_7.peg. MetaNetX MNXR31741.
- D-erythro-1-(Imidazol-4-yl)glycerol 3-phosphate => H2O + 3-(Imidazol-4-yl)-2-oxopropyl phosphate in the cytosol. imidazoleglycerol-phosphate dehydratase (EC 4.2.1.19), encoded by 405535.8.1438_8.peg. MetaNetX MNXR3090.
- H2O + L-Histidinol phosphate => L-Histidinol + phosphate in the cytosol. histidinol-phosphatase (EC 3.1.3.15), encoded by 405535.8.1444_11.peg or 405535.8.2200_14.peg. MetaNetX MNXR2969.
- H2O + L-Histidinol + 2 NAD+ => 3 H+ + L-histidine + 2 NADH in the cytosol. histidinol dehydrogenase (EC 1.1.1.23), encoded by 405535.8.1437_15.peg. MetaNetX MNXR2968.
- S-Adenosyl-L-methionine + L-histidine <=> 3-Methylhistidine + S-Adenosyl-L-homocysteine + H+ in the cytosol. Formation of Methyl-Histidine, encoded by BCAH820_RS06475.
- L-histidine => Ammonium + Urocanate in the cytosol. Histidase (EC 4.3.1.3), encoded by BCAH820_RS18275 or WP_000631853.1. MetaNetX MNXR83116.
- H2O + Urocanate => 4-Imidazolone-5-propanoate in the cytosol. Urocanase (EC 4.2.1.49), encoded by WP_000416714.1 or BCAH820_RS18270. KEGG R02914; MetaNetX MNXR105150.
- L-Histidinol + NAD+ <=> H+ + L-Histidinal + NADH in the cytosol. L-histidinol:NAD+ oxidoreductase, encoded by (BCAH820_RS07540 or WP_000490297.1 or WP_000406990.1) or (WP_000406990.1 or BCAH820_RS07540 or WP_000490297.1). MetaNetX MNXR58251.
- H2O + L-Histidinal + NAD+ => 2 H+ + L-histidine + NADH in the cytosol. L-histidinal:NAD+ oxidoreductase, encoded by (WP_000490297.1 or BCAH820_RS07540 or WP_000406990.1) or (WP_000406990.1 or WP_000490297.1 or BCAH820_RS07540). MetaNetX MNXR59227.
- H2O + imidazole-4-acetaldehyde + NAD+ => 2 H+ + imidazol-4-ylacetate + NADH in the cytosol. Imidazole Acetaldeyde Dehydrogenase (EC 1.2.1.3), encoded by WP_000116799.1 or BCAH820_RS06915 or WP_000716441.1 or BCAH820_RS17775 or WP_000080288.1. Rhea 31062; KEGG R04065; MetaNetX MNXR95745.
- H2O + Indole-3-acetamide => indole-3-acetate + Ammonium in the cytosol. iad[c] amidohydrolase (EC 3.5.1.4), encoded by BCAH820_RS20190. MetaNetX MNXR81679.
- H2O + N-Formyl-L-aspartate <=> L-aspartate + Formate in the cytosol. N-Formyl-L-aspartate amidohydrolase, encoded by BCAH820_RS11470.